One subsystem of Lactobacillus plantarum strain NRCC1 (Tjmoutinho/Lactobacillus), a genome-scale metabolic model of Lactiplantibacillus plantarum: 3 reactions and 3 genes.
The model file names no subsystems; reactions are grouped by the subsystem or pathway that their identifiers have in BiGG, VMH, KEGG or MetaCyc, so a group may be only a fragment of its pathway.

1. CTP:ethanolamine-phosphate cytidylyltransferase, EC 2.7.7.14
   CTP + Ciliatine <-> PPi + H+ + CMPciliatine  (cytosol)
   Genes: 1590_._263_._peg_._1222

2. (2-Aminoethyl)phosphonate:pyruvate aminotransferase, EC 2.6.1.37
   Pyruvate + Ciliatine <-> L-Alanine + Phosphonoacetaldehyde  (cytosol)
   Genes: 1590_._263_._peg_._572

3. 2-Phosphonoacetaldehyde phosphonohydrolase, EC 3.11.1.1
   H2O + Phosphonoacetaldehyde -> Phosphate + H+ + Acetaldehyde  (cytosol)
   Genes: 1590_._263_._peg_._573

Subsystem: Phosphonate and phosphinate metabolism